Alternate Carbon Metabolism in Escherichia coli (genome 562.5742)
Subsystem of BiGGr 562_5742, a genome-scale metabolic model of Escherichia coli (genome 562.5742). It holds 208 reactions and 202 genes.
The model file names no subsystems; reactions are grouped by the subsystem or pathway that their identifiers have in BiGG, VMH, KEGG or MetaCyc, so a group may be only a fragment of its pathway.

1. phosphopentomutase (PPM), EC 5.4.2, 5.4.2.2, 5.4.2.7
   alpha-D-ribose 1-phosphate(2-) <-> D-ribofuranose 5-phosphate(2-)  (cytosol)
   Genes: MNFGAFFD_00711

2. ribose 5-phosphate phosphatase (R5PP)
   H2O + D-ribofuranose 5-phosphate(2-) -> phosphate + D-ribofuranose  (cytosol)
   Genes: MNFGAFFD_01558 or MNFGAFFD_03513 or MNFGAFFD_01406 or MNFGAFFD_03116 or MNFGAFFD_04645

3. ribokinase (RBK), EC 2.7.1.15
   ATP(4-) + D-ribofuranose -> ADP(3-) + hydron + D-ribofuranose 5-phosphate(2-)  (cytosol)
   Genes: MNFGAFFD_00053

4. Propionate kinase (PPAKr), EC 2.7.2.15
   ADP(3-) + propanoyl phosphate(2-) <-> ATP(4-) + propionate  (cytosol)
   Genes: MNFGAFFD_04070

5. xylulokinase (XYLK), EC 2.7.1.17
   ATP(4-) + D-xylulose -> ADP(3-) + hydron + D-xylulose 5-phosphate(2-)  (cytosol)
   Genes: MNFGAFFD_00808 or MNFGAFFD_04508

6. galactokinase (GALKr), EC 2.7.1.6
   ATP(4-) + alpha-D-galactose <-> ADP(3-) + alpha-D-galactose 1-phosphate(2-) + hydron  (cytosol)
   Genes: MNFGAFFD_01488

7. UDPglucose--hexose-1-phosphate uridylyltransferase (UGLT), EC 2.7.7.12
   alpha-D-galactose 1-phosphate(2-) + UDP-alpha-D-glucose(2-) <-> D-glucopyranose 1-phosphate(2-) + UDP-alpha-D-galactose(2-)  (cytosol)
   Genes: MNFGAFFD_01489

8. phosphoglucomutase (PGMT), EC 5.4.2.2, 5.4.2.5, 5.4.2.8
   D-glucopyranose 1-phosphate(2-) <-> D-glucopyranose 6-phosphate(2-)  (cytosol)
   Genes: MNFGAFFD_03513 or MNFGAFFD_01420 or MNFGAFFD_02118

9. alpha,alpha-trehalose-phosphate synthase (UDP-forming) (TRE6PS), EC 2.4.1.15
   D-glucopyranose 6-phosphate(2-) + UDP-alpha-D-glucose(2-) -> hydron + alpha,alpha-trehalose 6-phosphate(2-) + UDP(3-)  (cytosol)
   Genes: MNFGAFFD_02657

10. Cinnamate dioxygenase (CINNDO), EC 1.14.12.19
   trans-cinnamate + hydron + NADH(2-) + dioxygen -> (E)-3-[(5S,6R)-5,6-dihydroxycyclohexa-1,3-dienyl]acrylate + NAD(1-)  (cytosol)
   Genes: MNFGAFFD_03397 and MNFGAFFD_03393 and MNFGAFFD_03395 and MNFGAFFD_03394

11. 2,3-dihydroxycinnamate dehydrogenase (DHCIND), EC 1.3.1.87
   (E)-3-[(5S,6R)-5,6-dihydroxycyclohexa-1,3-dienyl]acrylate + NAD(1-) -> trans-caffeate + hydron + NADH(2-)  (cytosol)
   Genes: MNFGAFFD_03396

12. 2,3-dihydroxycinnamate 1,2-dioxygenase (DHCINDO), EC 1.13.11.16
   trans-caffeate + dioxygen -> hydron + 2-hydroxy-6-oxonona-2,4,7-trienedioate  (cytosol)
   Genes: MNFGAFFD_01073

13. lacaldehyde reductase (S-propane-1,2-diol forming) (LCARS), EC 1.1.1.77
   hydron + (S)-lactaldehyde + NADH(2-) <-> (S)-propane-1,2-diol + NAD(1-)  (cytosol)
   Genes: MNFGAFFD_03629

14. aldehyde dehydrogenase (butanal, NAD) (ALDD4)
   butanal + H2O + NAD(1-) -> butyrate + 2 hydron + NADH(2-)  (cytosol)

15. Acetyl-CoA:butyrate-CoA transferase (BUTCT), EC 2.8.3.8
   acetyl-CoA(4-) + butyrate -> acetate + butyryl-CoA(4-)  (cytosol)
   Genes: MNFGAFFD_03849 and MNFGAFFD_03848

16. alcohol dehydrogenase (glycerol) (ALCD19), EC 1.1.1.21, 1.1.1.72
   D-glyceraldehyde + hydron + NADH(2-) <-> glycerol + NAD(1-)  (cytosol)
   Genes: MNFGAFFD_02249 or MNFGAFFD_01974

17. glycerol kinase (GLYK), EC 2.7.1.30
   ATP(4-) + glycerol -> ADP(3-) + sn-glycerol 3-phosphate(2-) + hydron  (cytosol)
   Genes: MNFGAFFD_00252

18. glycerol-3-phosphatase (G3PT), EC 3.1.3.2, 3.1.3.21
   sn-glycerol 3-phosphate(2-) + H2O -> glycerol + phosphate  (cytosol)
   Genes: MNFGAFFD_01558 or MNFGAFFD_01406

19. Glycerol dehydrogenase (GLYCDx), EC 1.1.1.6
   glycerol + NAD(1-) -> dihydroxyacetone + hydron + NADH(2-)  (cytosol)
   Genes: MNFGAFFD_00275

20. Dihydroxyacetone phosphotransferase (DHAPT), EC 2.7.1.121
   dihydroxyacetone + phosphonatoenolpyruvate -> glycerone phosphate(2-) + pyruvate  (cytosol)
   Genes: MNFGAFFD_01932 and MNFGAFFD_01930 and MNFGAFFD_03274 and MNFGAFFD_03273 and MNFGAFFD_01931

21. Rhamnulose-1-phosphate aldolase (RMPA), EC 4.1.2.19
   L-rhamnulose 1-phosphate(2-) <-> glycerone phosphate(2-) + (S)-lactaldehyde  (cytosol)
   Genes: MNFGAFFD_00228

22. Tagatose-bisphosphate aldolase (TGBPA), EC 4.1.2.40
   D-tagatofuranose 1,6-bisphosphate(4-) <-> glycerone phosphate(2-) + glyceraldehyde 3-phosphate(2-)  (cytosol)
   Genes: (MNFGAFFD_04108 and MNFGAFFD_04101) or (MNFGAFFD_02855 and MNFGAFFD_02856)

23. glycerol-3-phosphate dehydrogenase (NADP) (G3PD2), EC 1.1.1.94
   sn-glycerol 3-phosphate(2-) + NADP(3-) <-> glycerone phosphate(2-) + hydron + NADPH(4-)  (cytosol)
   Genes: MNFGAFFD_04557

24. L-fuculose 1-phosphate aldolase (FCLPA), EC 4.1.2.17
   L-fuculose 1-phosphate(2-) <-> glycerone phosphate(2-) + (S)-lactaldehyde  (cytosol)
   Genes: MNFGAFFD_03563 or MNFGAFFD_03630

25. alkaline phosphatase (ALKP), EC 3.1.3, 3.1.3.1, 3.1.3.2
   glycerone phosphate(2-) + H2O -> dihydroxyacetone + phosphate  (cytosol)
   Genes: MNFGAFFD_03513

26. lactaldehyde dehydrogenase (LCADi), EC 1.2.1.22
   H2O + (S)-lactaldehyde + NAD(1-) -> 2 hydron + (S)-lactate + NADH(2-)  (cytosol)
   Genes: MNFGAFFD_02183

27. sorbitol-6-phosphate dehydrogenase (SBTPD), EC 1.1.1.140
   NAD(1-) + D-glucitol 6-phosphate(2-) <-> beta-D-fructofuranose 6-phosphate(2-) + hydron + NADH(2-)  (cytosol)
   Genes: MNFGAFFD_03529

28. mannose-6-phosphate isomerase (MAN6PI), EC 5.3.1.8
   alpha-D-mannose 6-phosphate(2-) <-> beta-D-fructofuranose 6-phosphate(2-)  (cytosol)
   Genes: MNFGAFFD_02356

29. mannitol-1-phosphate 5-dehydrogenase (M1PD), EC 1.1.1.17
   D-mannitol 1-phosphate(2-) + NAD(1-) <-> beta-D-fructofuranose 6-phosphate(2-) + hydron + NADH(2-)  (cytosol)
   Genes: MNFGAFFD_04546

30. D-fructose 6-phosphate phosphatase (F6PP)
   beta-D-fructofuranose 6-phosphate(2-) + H2O -> beta-D-fructofuranose + phosphate  (cytosol)
   Genes: MNFGAFFD_01558 or MNFGAFFD_04645 or MNFGAFFD_03513 or MNFGAFFD_03116 or MNFGAFFD_00127

31. xylose isomerase (XYLI2), EC 5.3.1.5
   D-glucopyranose <-> beta-D-fructofuranose  (cytosol)
   Genes: MNFGAFFD_04509

32. hexokinase (D-fructose:ATP) (HEX7), EC 2.7.1.1, 2.7.1.4
   ATP(4-) + beta-D-fructofuranose -> ADP(3-) + beta-D-fructofuranose 6-phosphate(2-) + hydron  (cytosol)
   Genes: MNFGAFFD_01111

33. Allulose 6-phosphate epimerase (ALLULPE), EC 5.1.3, 5.1.3.-
   D-psicose 6-phosphate(2-) <-> beta-D-fructofuranose 6-phosphate(2-)  (cytosol)
   Genes: MNFGAFFD_00422

34. Galactitol-1-phosphate dehydrogenase (GLTPD), EC 1.1.1.251, 1.1.1.
   galactitol 1-phosphate(2-) + NAD(1-) <-> hydron + NADH(2-) + D-tagatopyranose 1-phosphate(2-)  (cytosol)
   Genes: MNFGAFFD_02851

35. Mannonate oxidoreductase (MANAO), EC 1.1.1.57
   D-mannonate + NAD(1-) <-> D-fructofuranuronate + hydron + NADH(2-)  (cytosol)
   Genes: MNFGAFFD_02321

36. glucuronate isomerase (D-glucuronate) (GUI1), EC 5.3.1.12
   D-glucopyranuronate <-> D-fructofuranuronate  (cytosol)
   Genes: MNFGAFFD_04045

37. tagaturonate reductase (TAGURr), EC 1.1.1.58
   D-altronate + NAD(1-) <-> hydron + NADH(2-) + D-tagaturonate  (cytosol)
   Genes: MNFGAFFD_02293

38. 2-dehydro-L-gulonate reductase (NADH) (2DGULRx)
   2-dehydro-L-idonate + hydron + NADH(2-) -> L-idonate + NAD(1-)  (cytosol)
   Genes: MNFGAFFD_04497

39. L-idonate 5-dehydrogenase (IDOND), EC 1.1.1.264, 1.1.1.366
   5-dehydro-D-gluconate + hydron + NADH(2-) <-> L-idonate + NAD(1-)  (cytosol)
   Genes: GAP

40. 2,3-dihydroxyphenylpropionate dehydrogenase (DHPPD), EC 1.3.1.87
   3-(cis-5,6-dihydroxycyclohexa-1,3-dienyl)propanoate + NAD(1-) -> 3-(2,3-dihydroxyphenyl)propanoate + hydron + NADH(2-)  (cytosol)
   Genes: MNFGAFFD_03396

41. 2,3-dihydroxypheylpropionate 1,2-dioxygenase (HPPPNDO), EC 1.13.11.16
   3-(2,3-dihydroxyphenyl)propanoate + dioxygen -> hydron + 2-hydroxy-6-oxonona-2,4-dienedioate  (cytosol)
   Genes: MNFGAFFD_01073

42. 2,5-diketo-D-gluconate reductase (NADPH) (DKGLCNR2y), EC 1.1.1, 1.1.1.215
   2,5-didehydro-D-gluconate + hydron + NADPH(4-) -> 5-dehydro-D-gluconate + NADP(3-)  (cytosol)
   Genes: MNFGAFFD_04497

43. 5-keto-D-gluconate 5-reductase (5DKGR)
   D-gluconate + NAD(1-) <-> 5-dehydro-D-gluconate + hydron + NADH(2-)  (cytosol)
   Genes: MNFGAFFD_03696

44. L-indonate 5-dehydrogenase (NADP) (IDOND2), EC 1.1.1.264
   5-dehydro-D-gluconate + hydron + NADPH(4-) -> L-idonate + NADP(3-)  (cytosol)
   Genes: GAP

45. aldehyde dehydrogenase (acetaldehyde, NADP) (ALDD2y), EC 1.2.1.-, 1.2.1.4, 1.2.1.5
   acetaldehyde + H2O + NADP(3-) -> acetate + 2 hydron + NADPH(4-)  (cytosol)
   Genes: MNFGAFFD_04533 or MNFGAFFD_03969 or MNFGAFFD_03963 or MNFGAFFD_01211 or MNFGAFFD_00603

46. 2-dehydro-L-gulonate reductase (NADPH) (2DGULRy)
   2-dehydro-L-idonate + hydron + NADPH(4-) -> L-idonate + NADP(3-)  (cytosol)
   Genes: MNFGAFFD_04497

47. gamma-glutamyl-gamma aminobutyric acid dehydrogenase (GGGABADr), EC 1.2.1.-
   gamma-glutamyl-gamma-aminobutyraldehyde + H2O + NADP(3-) <-> 4-(L-gamma-glutamylamino)butanoate + 2 hydron + NADPH(4-)  (cytosol)
   Genes: MNFGAFFD_02100

48. gamma-glutamyl-gamma-aminobutyric acid hydrolase (GGGABAH), EC 3.5.1.94
   4-(L-gamma-glutamylamino)butanoate + H2O -> gamma-aminobutyric acid + L-glutamate(1-)  (cytosol)
   Genes: MNFGAFFD_02098

49. gamma glutamyl putrescine synthase (GGPTRCS), EC 6.3.1.11
   ATP(4-) + L-glutamate(1-) + 1,4-butanediammonium -> ADP(3-) + gamma-L-glutamylputrescinium(1+) + hydron + phosphate  (cytosol)
   Genes: MNFGAFFD_02097

50. gamma glutamyl putrescine oxidase (GGPTRCO)
   gamma-L-glutamylputrescinium(1+) + H2O + dioxygen -> gamma-glutamyl-gamma-aminobutyraldehyde + hydrogen peroxide + ammonium  (cytosol)
   Genes: MNFGAFFD_02101

51. Hydroxypyruvate reductase (NADPH) (HPYRRy), EC 1.1.1, 1.1.1.79, 1.1.1.81
   hydron + 3-hydroxypyruvate + NADPH(4-) -> D-glycerate + NADP(3-)  (cytosol)
   Genes: MNFGAFFD_01768 or MNFGAFFD_04497

52. aldehyde dehydrogenase (propanal, NADP) (ALDD3y)
   H2O + NADP(3-) + propanal -> 2 hydron + NADPH(4-) + propionate  (cytosol)
   Genes: MNFGAFFD_04533 or MNFGAFFD_00603 or MNFGAFFD_03969

53. 3-keto-L-gulonate 6-phosphate decarboxylase (KG6PDC), EC 4.1.1.85
   3-dehydro-L-gulonate 6-phosphate + hydron -> CO2 + L-xylulose 5-phosphate(2-)  (cytosol)
   Genes: MNFGAFFD_00535 or MNFGAFFD_04525

54. L-xylulose 5-phosphate 3-epimerase (X5PL3E), EC 5.-.-.-, 5.1.3.22
   L-xylulose 5-phosphate(2-) -> L-ribulose 5-phosphate(2-)  (cytosol)
   Genes: MNFGAFFD_00536 or MNFGAFFD_04526

55. L-ribulose-phosphate 4-epimerase (RBP4E), EC 5.1.3.4
   L-ribulose 5-phosphate(2-) <-> D-xylulose 5-phosphate(2-)  (cytosol)
   Genes: MNFGAFFD_00806 or MNFGAFFD_00537 or MNFGAFFD_04527

56. 2,3 dioxo-L-gulonate reductase (DOGULNR), EC 1.1.1.130
   2,3-diketogulonate + hydron + NADH(2-) -> 3-dehydro-L-gulonate + NAD(1-)  (cytosol)
   Genes: MNFGAFFD_04519

57. 3-keto-L-gulonate kinase (3KGK), EC 2.7.1.53
   3-dehydro-L-gulonate + ATP(4-) -> 3-dehydro-L-gulonate 6-phosphate + ADP(3-) + hydron  (cytosol)
   Genes: MNFGAFFD_04524

58. 2,5-diketo-D-gluconate reductase (DKGLCNR1)
   2,5-didehydro-D-gluconate + hydron + NADPH(4-) -> 2-dehydro-L-idonate + NADP(3-)  (cytosol)
   Genes: MNFGAFFD_03970 or MNFGAFFD_00958

59. 2-Dehydro-L-gulonate reductase to gluconate (NADH) (2DGULRGx)
   2-dehydro-L-idonate + hydron + NADH(2-) -> D-gluconate + NAD(1-)  (cytosol)
   Genes: MNFGAFFD_04497

60. ureidoglycolate dehydrogenase (URDGLYCD), EC 1.1.1.154, 1.1.1.350
   NAD(1-) + (-)-ureidoglycolate -> hydron + NADH(2-) + oxalurate  (cytosol)
   Genes: MNFGAFFD_01233

61. 3-(3-hydroxy-phenyl)propionate hydroxylase (3HPPPNH), EC 1.14.13.127
   3-(3-hydroxyphenyl)propanoate + hydron + NADH(2-) + dioxygen -> 3-(2,3-dihydroxyphenyl)propanoate + H2O + NAD(1-)  (cytosol)
   Genes: MNFGAFFD_01072

62. malate decarboxylating oxidoreductase (decarboxylating) (MALDDH), EC 1.1.1.83
   (R)-malate(2-) + NAD(1-) -> CO2 + NADH(2-) + pyruvate  (cytosol)
   Genes: MNFGAFFD_02546

63. Hydroxypyruvate reductase (NADH) (HPYRRx), EC 1.1.1.26, 1.1.1.29, 1.1.1.81
   hydron + 3-hydroxypyruvate + NADH(2-) -> D-glycerate + NAD(1-)  (cytosol)
   Genes: MNFGAFFD_01768 or MNFGAFFD_04497

64. L-galactonate oxidoreductase (GALCTLO), EC 1.1.1.
   L-galactonate + NAD(1-) -> hydron + NADH(2-) + D-tagaturonate  (cytosol)
   Genes: MNFGAFFD_00684

65. Phenylpropanoate Dioxygenase (PPPNDO), EC 1.14.12.19
   hydron + NADH(2-) + dioxygen + 3-phenylpropionate -> 3-(cis-5,6-dihydroxycyclohexa-1,3-dienyl)propanoate + NAD(1-)  (cytosol)
   Genes: MNFGAFFD_03397 and MNFGAFFD_03393 and MNFGAFFD_03395 and MNFGAFFD_03394

66. aldehyde dehydrogenase (phenylacetaldehyde, NAD) (ALDD19xr), EC 1.2.1.39, 1.2.1.5
   H2O + NAD(1-) + phenylacetaldehyde <-> 2 hydron + NADH(2-) + phenylacetate  (cytosol)
   Genes: MNFGAFFD_02158

67. 3-hydroxycinnamate hydroxylase (3HCINNMH), EC 1.14.13.127
   trans-3-coumarate + hydron + NADH(2-) + dioxygen -> trans-caffeate + H2O + NAD(1-)  (cytosol)
   Genes: MNFGAFFD_01072

68. 7-?-hydroxysteroid dehydrogenase (CHOLID)
   Cholate c + NAD(1-) -> 3alpha,12alpha-dihydroxy-7-oxo-5beta-cholanate + hydron + NADH(2-)  (cytosol)
   Genes: MNFGAFFD_02362

69. Propane-1,2-diol:NADP+ 1-oxidoreductase (PPDOy), EC 1.1.1
   hydron + (R)-lactaldehyde + NADPH(4-) -> (R)-propane-1,2-diol + NADP(3-)  (cytosol)
   Genes: MNFGAFFD_01052

70. oxepin-CoA hydrolase/ 3-oxo-5,6-dehydrosuberyl-CoA semialdehyde dehydrogenase (NADP+) (OXCOAHDH)
   2-oxepin-2(3H)-ylideneacetyl-CoA(4-) + 2 H2O + NADP(3-) -> 3-oxo-5,6-dehydrosuberyl-CoA(5-) + 2 hydron + NADPH(4-)  (cytosol)
   Genes: MNFGAFFD_02160

71. 3-oxo-5,6-dehydrosuberyl-CoA thiolase (OXDHCOAT), EC 2.3.1.223
   3-oxo-5,6-dehydrosuberyl-CoA(5-) + coenzyme A(4-) -> 2,3-didehydroadipoyl-CoA(5-) + acetyl-CoA(4-)  (cytosol)
   Genes: MNFGAFFD_02170 and MNFGAFFD_02167

72. 2,3-dehydroadipyl-CoA hydratase (DHACOAH), EC 4.2.1.17
   2,3-didehydroadipoyl-CoA(5-) + H2O <-> (3S)-hydroxyadipyl-CoA(5-)  (cytosol)
   Genes: MNFGAFFD_02166

73. 3-hydroxyadipyl-CoA dehydrogenase (NAD+) (HADPCOADH3), EC 1.1.1.157, 1.1.1.35
   (3S)-hydroxyadipyl-CoA(5-) + NAD(1-) <-> hydron + NADH(2-) + 3-oxoadipyl-CoA(5-)  (cytosol)
   Genes: MNFGAFFD_02168

74. Methylmalonyl-CoA decarboxylase (MMCD), EC 4.1.1.41, 4.1.1.9
   hydron + (S)-methylmalonyl-CoA(5-) -> CO2 + propionyl-CoA(4-)  (cytosol)
   Genes: MNFGAFFD_03783

75. Propanoyl-CoA: succinate CoA-transferase (PPCSCT), EC 2.8.3.1
   propionyl-CoA(4-) + succinate(2-) -> propionate + succinyl-CoA(5-)  (cytosol)
   Genes: MNFGAFFD_03784

76. acetate-CoA ligase (ADP-forming) (ACCOAL), EC 6.2.1.13
   ATP(4-) + coenzyme A(4-) + propionate -> ADP(3-) + phosphate + propionyl-CoA(4-)  (cytosol)
   Genes: MNFGAFFD_00404 or MNFGAFFD_01061

77. Phosphate acetyltransferase (PTA2), EC 2.3.1.222, 2.3.1.8
   phosphate + propionyl-CoA(4-) -> coenzyme A(4-) + propanoyl phosphate(2-)  (cytosol)
   Genes: MNFGAFFD_03120

78. phenylacetate-CoA ligase (PACCOAL), EC 6.2.1.30
   ATP(4-) + coenzyme A(4-) + phenylacetate -> adenosine 5'-monophosphate(2-) + phenylacetyl-CoA(4-) + diphosphate(3-)  (cytosol)
   Genes: MNFGAFFD_02171

79. phenylacetyl-CoA thioesterase (PACOAT)
   H2O + phenylacetyl-CoA(4-) -> coenzyme A(4-) + hydron + phenylacetate  (cytosol)
   Genes: MNFGAFFD_02169

80. maltose O-acetyltransferase (MALTATr), EC 2.3.1.79
   acetyl-CoA(4-) + maltose <-> 1-O-acetylmaltose + coenzyme A(4-)  (cytosol)
   Genes: MNFGAFFD_01177

81. D-glucose O-acetyltransferase (GLCATr), EC 2.3.1.79
   acetyl-CoA(4-) + D-glucopyranose <-> 6-O-acetyl-beta-D-glucose + coenzyme A(4-)  (cytosol)
   Genes: MNFGAFFD_01177

82. 2-Oxobutanoate formate lyase (OBTFL), EC 2.3.1, 2.3.1.54
   2-oxobutanoate + coenzyme A(4-) -> formate + propionyl-CoA(4-)  (cytosol)
   Genes: (MNFGAFFD_01639 and MNFGAFFD_01640 and MNFGAFFD_03434) or (MNFGAFFD_01639 and MNFGAFFD_01640) or (MNFGAFFD_01639 and MNFGAFFD_04069)

83. Formyl-CoA Transferase (FORCT), EC 2.8.3.16
   formyl-CoA(4-) + oxalate(2-) <-> formate + oxalyl-CoA(5-)  (cytosol)
   Genes: MNFGAFFD_03233

84. Oxalyl-CoA decarboxylase (OXCDC), EC 4.1.1.8
   hydron + oxalyl-CoA(5-) -> CO2 + formyl-CoA(4-)  (cytosol)
   Genes: MNFGAFFD_03232

85. 2-methylcitrate synthase (MCITS), EC 2.3.3.5
   H2O + oxaloacetate(2-) + propionyl-CoA(4-) -> 2-methylcitrate(3-) + coenzyme A(4-) + hydron  (cytosol)
   Genes: MNFGAFFD_01059

86. 2-methylcitrate dehydratase (MCITD), EC 4.2.1.79
   2-methylcitrate(3-) -> (Z)-but-2-ene-1,2,3-tricarboxylate + H2O  (cytosol)
   Genes: MNFGAFFD_01060

87. 2-methylisocitrate dehydratase (MICITDr), EC 4.2.1.99
   (Z)-but-2-ene-1,2,3-tricarboxylate + H2O <-> (2S,3R)-3-hydroxybutane-1,2,3-tricarboxylate  (cytosol)
   Genes: MNFGAFFD_00868

88. methylisocitrate lyase (MCITL2), EC 4.1.3.30
   (2S,3R)-3-hydroxybutane-1,2,3-tricarboxylate <-> pyruvate + succinate(2-)  (cytosol)
   Genes: MNFGAFFD_01058

89. 2-dehydro-3-deoxy-6-phosphogalactonate aldolase (DDPGALA), EC 4.1.2.21, 4.1.2.55
   6-phosphonato-2-dehydro-3-deoxy-D-galactate(3-) <-> glyceraldehyde 3-phosphate(2-) + pyruvate  (cytosol)
   Genes: MNFGAFFD_04641

90. Glyceraldehyde-3-phosphate phosphatase (GAPP)
   glyceraldehyde 3-phosphate(2-) + H2O -> D-glyceraldehyde + phosphate  (cytosol)
   Genes: MNFGAFFD_02471

91. 2-keto-3-deoxy-L-rhamnonate aldolase (LKDRA)
   2-dehydro-3-deoxy-L-rhamnonate <-> (S)-lactaldehyde + pyruvate  (cytosol)
   Genes: MNFGAFFD_03074

92. lacaldehyde reductase (S-propane-1,2-diol forming) (LCARSyi)
   hydron + (S)-lactaldehyde + NADPH(4-) -> (S)-propane-1,2-diol + NADP(3-)  (cytosol)
   Genes: MNFGAFFD_01052

93. 1,3-propanediol dehydrogenase (13PPDH2)
   3-hydroxypropanal + hydron + NADPH(4-) <-> propane-1,3-diol + NADP(3-)  (cytosol)
   Genes: MNFGAFFD_03969

94. acrylyl-CoA reductase (PCNO), EC 1.3.1.-, 1.3.1.84
   NADP(3-) + propionyl-CoA(4-) <-> hydron + NADPH(4-) + acryloyl-CoA(4-)  (cytosol)
   Genes: MNFGAFFD_04203

95. 2,5-diketo-D-gluconate reductase (NADH) (DKGLCNR2x)
   2,5-didehydro-D-gluconate + hydron + NADH(2-) -> 5-dehydro-D-gluconate + NAD(1-)  (cytosol)
   Genes: MNFGAFFD_04497

96. 5-dehydro-D-gluconate reductase (5DGLCNR), EC 1.1.1, 1.1.1.69
   5-dehydro-D-gluconate + hydron + NADPH(4-) -> D-gluconate + NADP(3-)  (cytosol)
   Genes: GAP

97. 3-Hydroxypropanal Dehydrogenase (3HPADHi)
   3-hydroxypropanal + H2O + NAD(1-) -> 3-hydroxypropionate + 2 hydron + NADH(2-)  (cytosol)
   Genes: MNFGAFFD_02100

98. 2-Dehydro-L-gulonate reductase to gluconate (NADPH) (2DGULRGy)
   2-dehydro-L-idonate + hydron + NADPH(4-) -> D-gluconate + NADP(3-)  (cytosol)
   Genes: MNFGAFFD_04497

99. NADPH-dependent curcumin reductase (CURR)
   curcumin + hydron + NADPH(4-) -> dihydrocurcumin + NADP(3-)  (cytosol)
   Genes: MNFGAFFD_02216

100. NADPH-dependent dihydrocurcumin reductase (DHCURR)
   dihydrocurcumin + hydron + NADPH(4-) -> NADP(3-) + tetrahydrocurcumin  (cytosol)
   Genes: MNFGAFFD_02216

101. myo-Inositol:oxygen oxidoreductase (INOSTO), EC 1.13.99.1
   myo-inositol + dioxygen <-> D-glucopyranuronate + H2O + hydron  (cytosol)
   Genes: MNFGAFFD_04419

102. ring 1,2-phenylacetyl-CoA epoxidase (NADPH) (PACCOAE)
   hydron + NADPH(4-) + dioxygen + phenylacetyl-CoA(4-) -> H2O + NADP(3-) + 2-(1,2-epoxy-1,2-dihydrophenyl)acetyl-CoA(4-)  (cytosol)
   Genes: MNFGAFFD_02164 and MNFGAFFD_02161 and MNFGAFFD_02165 and MNFGAFFD_02162 and MNFGAFFD_02163

103. ring 1,2-epoxyphenylacetyl-CoA isomerase (oxepin-CoA forming) (REPHACCOAI)
   2-(1,2-epoxy-1,2-dihydrophenyl)acetyl-CoA(4-) <-> 2-oxepin-2(3H)-ylideneacetyl-CoA(4-)  (cytosol)
   Genes: MNFGAFFD_02167

104. 3-sulfolactaldehyde reductase (3SLAR)
   hydron + NADH(2-) + 3-sulfolactaldehyde(1-) -> 3-sulfopropanediol(1-) + NAD(1-)  (cytosol)
   Genes: GAP

105. 2-dehydro-3-deoxy-D-arabinonate Aldolase (2DDARAA)
   2-dehydro-3-deoxy-D-arabinonate <-> (Z)-1,2-ethenediol + pyruvate  (cytosol)
   Genes: GAP

106. Methylmalonyl-CoA mutase (MMM)
   succinyl-CoA(5-) -> (S)-methylmalonyl-CoA(5-)  (cytosol)
   Genes: MNFGAFFD_03781

107. acetyl-CoA:acetoacetyl-CoA transferase (ACACCT), EC 2.8.3.8, 2.8.3.9
   acetoacetate + acetyl-CoA(4-) -> acetoacetyl-CoA(4-) + acetate  (cytosol)
   Genes: (MNFGAFFD_03849 and MNFGAFFD_03848) or MNFGAFFD_02438

108. Acetyl-CoA:hexanoate-CoA transferase (HXCT), EC 2.8.3.8
   acetyl-CoA(4-) + hexanoate -> acetate + hexanoyl-CoA(4-)  (cytosol)
   Genes: MNFGAFFD_03849 and MNFGAFFD_03848

109. glucuronate isomerase (D-galacturonate) (GUI2), EC 5.3.1.12
   aldehydo-D-galacturonate <-> D-tagaturonate  (cytosol)
   Genes: MNFGAFFD_04045

110. 2-hydroxy-6-ketonona-2,4-dienedioic acid hydrolase (HKNDDH), EC 3.7.1.14
   H2O + 2-hydroxy-6-oxonona-2,4-dienedioate -> hydron + 2-oxopent-4-enoate + succinate(2-)  (cytosol)
   Genes: MNFGAFFD_01074

111. 2-oxopent-4-enoate hydratase (OP4ENH), EC 4.2.1.80
   H2O + 2-oxopent-4-enoate -> (S)-4-hydroxy-2-oxopentanoate  (cytosol)
   Genes: MNFGAFFD_01075

112. 4-hydroxy-2-oxopentanoate aldolase (HOPNTAL), EC 4.1.2, 4.1.2.n4, 4.1.3.39
   (S)-4-hydroxy-2-oxopentanoate -> acetaldehyde + pyruvate  (cytosol)
   Genes: MNFGAFFD_01077

113. 2-hydroxy-6-ketononotrienedioate hydrolase (HKNTDH_1), EC 3.7.1.14
   H2O + 2-hydroxy-6-oxonona-2,4,7-trienedioate -> fumarate(2-) + hydron + 2-oxopent-4-enoate  (cytosol)
   Genes: MNFGAFFD_01074

114. trehalose-6-phosphate hydrolase (TRE6PH), EC 3.2.1.122, 3.2.1.93
   H2O + alpha,alpha-trehalose 6-phosphate(2-) -> D-glucopyranose 6-phosphate(2-) + D-glucopyranose  (cytosol)
   Genes: MNFGAFFD_00581

115. Fructoselysine phosphate deglycase (FRULYSDG)
   fructoselysine 6-phosphate(1-) + H2O <-> D-glucopyranose 6-phosphate(2-) + L-lysinium(1+)  (cytosol)
   Genes: GAP

116. trehalose-phosphatase (TRE6PP), EC 3.1.3.12
   H2O + alpha,alpha-trehalose 6-phosphate(2-) -> phosphate + alpha,alpha-trehalose  (cytosol)
   Genes: MNFGAFFD_02658

117. alpha,alpha-trehalase (TREH), EC 3.2.1.28
   H2O + alpha,alpha-trehalose -> 2 D-glucopyranose  (cytosol)
   Genes: MNFGAFFD_04454

118. UDPglucose 4-epimerase (UDPG4E), EC 5.1.3.2
   UDP-alpha-D-glucose(2-) <-> UDP-alpha-D-galactose(2-)  (cytosol)
   Genes: MNFGAFFD_01490

119. hexokinase (D-mannose:ATP) (HEX4), EC 2.7.1.1, 2.7.1.7
   ATP(4-) + D-mannopyranose -> ADP(3-) + hydron + alpha-D-mannose 6-phosphate(2-)  (cytosol)

120. phosphomannomutase (PMANM), EC 5.4.2.8
   alpha-D-mannose 1-phosphate(2-) <-> alpha-D-mannose 6-phosphate(2-)  (cytosol)
   Genes: MNFGAFFD_02813

121. mannose 6-phosphate phosphatase (MN6PP)
   H2O + alpha-D-mannose 6-phosphate(2-) -> D-mannopyranose + phosphate  (cytosol)
   Genes: MNFGAFFD_01558 or MNFGAFFD_02471 or MNFGAFFD_04645 or MNFGAFFD_00127

122. L-ribulokinase (L-ribulose) (RBK_L1), EC 2.7.1.16
   ATP(4-) + L-ribulose -> ADP(3-) + hydron + L-ribulose 5-phosphate(2-)  (cytosol)
   Genes: MNFGAFFD_00808

123. 2-dehydro-3-deoxygluconokinase (DDGLK), EC 2.7.1.178, 2.7.1.45
   2-dehydro-3-deoxy-D-gluconate + ATP(4-) -> 2-dehydro-3-deoxy-6-phosphonato-D-gluconate(3-) + ADP(3-) + hydron  (cytosol)
   Genes: MNFGAFFD_04461

124. fructose-1-phosphate kinase (FRUK), EC 2.7.1.56
   ATP(4-) + beta-D-fructofuranose 1-phosphate(2-) -> ADP(3-) + beta-D-fructofuranose 1,6-bisphosphate(4-) + hydron  (cytosol)
   Genes: MNFGAFFD_03004

125. L-fuculokinase (FCLK), EC 2.7.1.51
   ATP(4-) + L-fuculose -> ADP(3-) + L-fuculose 1-phosphate(2-) + hydron  (cytosol)
   Genes: MNFGAFFD_03633

126. N-acetyl-D-mannosamine kinase (AMANK), EC 2.7.1.60
   N-acetyl-D-mannosamine + ATP(4-) -> N-acetyl-D-mannopyranosamine 6-phosphate(2-) + ADP(3-) + hydron  (cytosol)
   Genes: MNFGAFFD_04173

127. N-acetylmannosamine 6-phosphate epimerase (AMANAPEr), EC 5.1.3.9
   N-acetyl-D-mannopyranosamine 6-phosphate(2-) <-> N-acetyl-D-glucosamine 6-phosphate(2-)  (cytosol)
   Genes: MNFGAFFD_04174

128. N-acetylglucosamine-6-phosphate deacetylase (AGDC), EC 3.5.1.25
   N-acetyl-D-glucosamine 6-phosphate(2-) + H2O -> acetate + alpha-D-glucosamine 6-phosphate(1-)  (cytosol)
   Genes: MNFGAFFD_01408

129. glucosamine-6-phosphate deaminase (G6PDA), EC 3.5.99.6
   alpha-D-glucosamine 6-phosphate(1-) + H2O -> beta-D-fructofuranose 6-phosphate(2-) + ammonium  (cytosol)
   Genes: MNFGAFFD_01409

130. 2-dehydro-3-deoxygalactonokinase (DDGALK), EC 2.7.1.178, 2.7.1.58
   2-dehydro-3-deoxy-D-galactonate + ATP(4-) -> 6-phosphonato-2-dehydro-3-deoxy-D-galactate(3-) + ADP(3-) + hydron  (cytosol)
   Genes: MNFGAFFD_04642

131. ribose 1-phosphokinase (R1PK)
   ATP(4-) + alpha-D-ribose 1-phosphate(2-) -> ADP(3-) + hydron + alpha-D-ribose 1,5-bisphosphate(4-)  (cytosol)

132. ribose-1,5-bisphosphokinase (R15BPK), EC 2.7.4.23
   ATP(4-) + alpha-D-ribose 1,5-bisphosphate(4-) -> ADP(3-) + 5-O-phosphonato-alpha-D-ribofuranosyl diphosphate(5-)  (cytosol)
   Genes: MNFGAFFD_00431

133. Allose kinase (ALLK), EC 2.7.1.55
   aldehydo-D-allose + ATP(4-) -> ADP(3-) + D-allose 6-phosphate(2-) + hydron  (cytosol)
   Genes: MNFGAFFD_00421

134. Allose 6-phosphate isomerase (ALLPI), EC 5.3.1.6
   D-allose 6-phosphate(2-) <-> D-psicose 6-phosphate(2-)  (cytosol)
   Genes: MNFGAFFD_00427

135. rhamnulokinase (RMK), EC 2.7.1.5
   ATP(4-) + L-rhamnulose -> ADP(3-) + hydron + L-rhamnulose 1-phosphate(2-)  (cytosol)
   Genes: MNFGAFFD_00230

136. L-xylulokinase (XYLK2), EC 2.7.1.53
   ATP(4-) + L-xylulose -> ADP(3-) + hydron + L-xylulose 5-phosphate(2-)  (cytosol)
   Genes: MNFGAFFD_00808 or MNFGAFFD_04524

137. ?-D-ribose 1-methylphosphonate 5-triphosphate synthase (ARMEPNS)
   ATP(4-) + methylphosphonate(1-) -> adenine + alpha-D-ribose 1-methylphosphonate 5-triphosphate(5-)  (cytosol)
   Genes: MNFGAFFD_00433 and MNFGAFFD_00437 and MNFGAFFD_00436 and MNFGAFFD_00438

138. RPnTP hydrolase (RPNTPH)
   H2O + alpha-D-ribose 1-methylphosphonate 5-triphosphate(5-) -> hydron + diphosphate(3-) + alpha-D-ribose 1-methylphosphonate 5-phosphate(3-)  (cytosol)
   Genes: MNFGAFFD_00432

139. carbon-phosphorous lyase (CPL)
   alpha-D-ribose 1-methylphosphonate 5-phosphate(3-) -> methane + 5-phosphonato-alpha-D-ribose cyclic-1,2-phosphate(3-)  (cytosol)
   Genes: MNFGAFFD_00435

140. 5-phospho-?-D-ribosyl 1,2-cyclic phosphate phosphodiesterase (PRCPD)
   H2O + 5-phosphonato-alpha-D-ribose cyclic-1,2-phosphate(3-) -> hydron + alpha-D-ribose 1,5-bisphosphate(4-)  (cytosol)
   Genes: MNFGAFFD_00429

141. Fructoselysine Kinase (FRULYSK)
   ATP(4-) + fructosyllysine(1+) -> ADP(3-) + fructoselysine 6-phosphate(1-) + hydron  (cytosol)
   Genes: GAP

142. 6-deoxy-6-sulfofructose kinase (6D6SFK)
   ATP(4-) + 6-deoxy-6-sulfo-D-fructofuranose(1-) -> ADP(3-) + hydron + 6-deoxy-6-sulfo-D-fructofuranose 1-phosphate(3-)  (cytosol)
   Genes: MNFGAFFD_00198

143. 6-deoxy-6-sulfofructose-1-phosphate aldolase (6D6SPA)
   6-deoxy-6-sulfo-D-fructofuranose 1-phosphate(3-) -> glycerone phosphate(2-) + 3-sulfolactaldehyde(1-)  (cytosol)
   Genes: GAP

144. arabinose-5-phosphate isomerase (A5PISO), EC 5.3.1.13
   D-ribulose 5-phosphate(2-) <-> aldehydo-D-arabinose 5-phosphate(2-)  (cytosol)
   Genes: MNFGAFFD_04154 or MNFGAFFD_03532

145. L-rhamnose isomerase (RMI), EC 5.3.1.14
   L-rhamnopyranose <-> L-rhamnulose  (cytosol)
   Genes: MNFGAFFD_00229

146. L(+)-tartrate dehydratase (TARTD), EC 4.2.1.32
   L-tartrate(2-) -> H2O + oxaloacetate(2-)  (cytosol)
   Genes: MNFGAFFD_04016 and MNFGAFFD_04015

147. D-mannonate hydrolyase (MNNH), EC 4.2.1.8
   D-mannonate -> 2-dehydro-3-deoxy-D-gluconate + H2O  (cytosol)
   Genes: MNFGAFFD_00656

148. altronate hydrolase (ALTRH), EC 4.2.1.7
   D-altronate -> 2-dehydro-3-deoxy-D-gluconate + H2O  (cytosol)
   Genes: MNFGAFFD_04044

149. b-galactosidase (LACZ), EC 3.2.1.108, 3.2.1.23
   H2O + lactose -> alpha-D-galactose + D-glucopyranose  (cytosol)
   Genes: MNFGAFFD_01069

150. xylose isomerase (XYLI1), EC 5.3.1.5
   D-xylopyranose <-> D-xylulose  (cytosol)
   Genes: MNFGAFFD_04509

151. Phosphoglycolate phosphatase (PGLYCP), EC 3.1.3.18
   2-phosphonatoglycolate(3-) + H2O -> glycolate + phosphate  (cytosol)
   Genes: MNFGAFFD_04316

152. Glycolate oxidase (GLYCTO2)
   glycolate + ubiquinone-8 -> glyoxylate + ubiquinol-8  (cytosol)
   Genes: MNFGAFFD_03933 and MNFGAFFD_03932 and MNFGAFFD_03931

153. Glycolate oxidase (GLYCTO3)
   glycolate + menaquinone-8 -> glyoxylate + menaquinol-8  (cytosol)
   Genes: MNFGAFFD_03933 and MNFGAFFD_03932 and MNFGAFFD_03931

154. Glycolate oxidase (GLYCTO4)
   2-demethylmenaquinone-8 + glycolate -> 2-demethylmenaquinol-8 + glyoxylate  (cytosol)
   Genes: MNFGAFFD_03933 and MNFGAFFD_03932 and MNFGAFFD_03931

155. adenosine hydrolase (ADNUC), EC 3.2.2.1, 3.2.2.7, 3.2.2.8
   adenosine + H2O -> adenine + D-ribofuranose  (cytosol)
   Genes: MNFGAFFD_00760

156. L-arabinose isomerase (ARAI), EC 5.3.1.4, 5.3.1.5
   aldehydo-L-arabinose <-> L-ribulose  (cytosol)
   Genes: MNFGAFFD_00807

157. L-fucose isomerase (FCI), EC 5.3.1.3
   alpha-L-fucose <-> L-fuculose  (cytosol)
   Genes: MNFGAFFD_03632

158. 2-O-alpha-mannosyl-6-phosphate-D-glycerate hydrolase (MANPGH), EC 3.2.1.170
   H2O + 2-O-(6-phospho-alpha-D-mannosyl)-D-glycerate -> D-glycerate + alpha-D-mannose 6-phosphate(2-)  (cytosol)
   Genes: MNFGAFFD_01462

159. N-acetylmuramate 6-phosphate hydrolase (ACM6PH), EC 4.2.1.126
   N-acetyl-beta-muramate 6-phosphate + H2O -> N-acetyl-D-glucosamine 6-phosphate(2-) + (R)-lactate  (cytosol)
   Genes: MNFGAFFD_03285

160. Cytidine hydrolase (CYTDH), EC 3.2.2.3, 3.2.2.8
   cytidine + H2O -> cytosine + D-ribofuranose  (cytosol)
   Genes: MNFGAFFD_02998 or MNFGAFFD_01386 or MNFGAFFD_00760

161. Taurine dioxygenase (TAUDO), EC 1.14.11.17
   2-oxoglutarate(2-) + dioxygen + taurine -> ammonioacetaldehyde + CO2 + hydron + sulfite + succinate(2-)  (cytosol)
   Genes: MNFGAFFD_01089

162. phosphopentomutase 2 (deoxyribose) (PPM2), EC 5.4.2.7
   2-deoxy-alpha-D-ribose 1-phosphate(2-) <-> 2-deoxy-D-ribofuranose 5-phosphate(2-)  (cytosol)
   Genes: MNFGAFFD_00711

163. deoxyribose-phosphate aldolase (DRPA), EC 4.1.2.4
   2-deoxy-D-ribofuranose 5-phosphate(2-) -> acetaldehyde + glyceraldehyde 3-phosphate(2-)  (cytosol)
   Genes: MNFGAFFD_00709

164. N-Acetylneuraminate lyase (ACNML), EC 4.1.3.3
   N-acetyl-beta-neuraminate -> N-acetyl-D-mannosamine + pyruvate  (cytosol)
   Genes: MNFGAFFD_04176

165. glucarate dehydratase (GLCRD), EC 4.2.1.40
   D-glucarate(2-) -> 5-dehydro-4-deoxy-D-glucarate(2-) + H2O  (cytosol)
   Genes: MNFGAFFD_03618 or MNFGAFFD_03617

166. 5-dehydro-4-deoxyglucarate aldolase (GLCRAL), EC 4.1.2.20
   5-dehydro-4-deoxy-D-glucarate(2-) -> 2-hydroxy-3-oxopropanoate + pyruvate  (cytosol)
   Genes: MNFGAFFD_04114

167. hydroxypyruvate isomerase (HPYRI), EC 5.3.1.22
   3-hydroxypyruvate <-> 2-hydroxy-3-oxopropanoate  (cytosol)
   Genes: MNFGAFFD_01223

168. Arbutin 6-phosphate glucohydrolase (AB6PGH), EC 3.2.1.86
   arbutin 6-phosphate(2-) + H2O -> D-glucopyranose 6-phosphate(2-) + hydroquinone  (cytosol)
   Genes: MNFGAFFD_03766 or MNFGAFFD_00018 or MNFGAFFD_03540

169. Phytase (periplasm) (PHYTSpp)
   6 H2O + myo-inositol hexakisphosphate(12-) -> myo-inositol + 6 phosphate  (periplasm)
   Genes: MNFGAFFD_01718

170. alpha,alpha-trehalase (periplasm) (TREHpp), EC 3.2.1.28
   H2O + alpha,alpha-trehalose -> 2 D-glucopyranose  (periplasm)
   Genes: MNFGAFFD_01929

171. Lyxose isomerase (LYXI), EC 5.3.1.-
   L-lyxopyranose -> L-xylulose  (cytosol)
   Genes: MNFGAFFD_00229

172. aldose-1-epimerase (GALM2pp), EC 5.1.3.3
   beta-D-galactose -> alpha-D-galactose  (periplasm)
   Genes: MNFGAFFD_01487

173. UDPgalactose pyrophosphohydrolase (UDPGALPpp), EC 3.6.1.45
   H2O + UDP-alpha-D-galactose(2-) -> alpha-D-galactose 1-phosphate(2-) + 2 hydron + uridine 5'-monophosphate(2-)  (periplasm)
   Genes: MNFGAFFD_01198

174. D-galactose 1-phosphatase (GAL1PPpp), EC 3.1.3.94
   alpha-D-galactose 1-phosphate(2-) + H2O -> alpha-D-galactose + phosphate  (periplasm)
   Genes: MNFGAFFD_01738

175. UDP-N-acetyl-D-glucosamine pyrophosphohydrolase (periplasm) (UACGAMPpp), EC 3.6.1.45
   H2O + UDP-N-acetyl-alpha-D-glucosamine(2-) -> N-acetyl-alpha-D-glucosamine 1-phosphate(2-) + 2 hydron + uridine 5'-monophosphate(2-)  (periplasm)
   Genes: MNFGAFFD_01198

176. N-acetyl-D-glucosamine 1-phosphatase (periplasm) (ACGAM1PPpp), EC 3.1.3.10
   N-acetyl-alpha-D-glucosamine 1-phosphate(2-) + H2O -> N-acetyl-D-glucosamine + phosphate  (periplasm)

177. UDP-N-acetyl-D-galactosamine pyrophosphohydrolase (periplasm) (UACGALPpp), EC 3.6.1.45
   H2O + UDP-N-acetyl-alpha-D-galactosamine(2-) -> N-acetyl-alpha-D-galactosamine 1-phosphate(2-) + 2 hydron + uridine 5'-monophosphate(2-)  (periplasm)
   Genes: MNFGAFFD_01198

178. N-acetyl-D-galactosamine 1-phosphatase (periplasm) (ACGAL1PPpp), EC 3.1.3.10
   N-acetyl-alpha-D-galactosamine 1-phosphate(2-) + H2O -> N-acetyl-alpha-D-galactosamine + phosphate  (periplasm)

179. UDP-D-glucuronate pyrophosphohydrolase (periplasm) (UGLCURPpp)
   H2O + UDP-alpha-D-glucuronate(3-) -> 1-phosphonato-alpha-D-glucuronate(3-) + 2 hydron + uridine 5'-monophosphate(2-)  (periplasm)
   Genes: MNFGAFFD_01198

180. Glucuronate 1-phosphate phosphatase (periplasm) (GUR1PPpp)
   1-phosphonato-alpha-D-glucuronate(3-) + H2O -> D-glucopyranuronate + phosphate  (periplasm)

181. b-galactosidase (LACZpp), EC 3.2.1.108, 3.2.1.23
   H2O + lactose -> alpha-D-galactose + D-glucopyranose  (periplasm)
   Genes: MNFGAFFD_02968

182. L-fucose isomerase (ARABDI), EC 5.3.1.3
   D-arabinopyranose <-> D-ribulose  (cytosol)
   Genes: MNFGAFFD_03632

183. ribose 5-phosphate phosphatase (R5PPpp)
   H2O + D-ribofuranose 5-phosphate(2-) -> phosphate + D-ribofuranose  (periplasm)
   Genes: MNFGAFFD_00390 or MNFGAFFD_01100

184. Uridine hydrolase (URIH), EC 3.2.2.3
   H2O + uridine -> D-ribofuranose + uracil  (cytosol)
   Genes: MNFGAFFD_02998 or MNFGAFFD_01386 or MNFGAFFD_00760

185. galactarate dehydratase (GALCTD), EC 4.2.1.42
   galactarate(2-) -> 5-dehydro-4-deoxy-D-glucarate(2-) + H2O  (cytosol)
   Genes: MNFGAFFD_04112

186. glycerol 2-phosphate phosphatase (periplasmic) (G2PPpp), EC 3.1.3.19
   glycerol 2-phosphate(2-) + H2O -> glycerol + phosphate  (periplasm)
   Genes: MNFGAFFD_00390 or MNFGAFFD_01100

187. UDPglucose pyrophosphohydrolase (UDPGPpp), EC 3.6.1.45, 3.6.1.8, 3.6.1.9
   H2O + UDP-alpha-D-glucose(2-) -> D-glucopyranose 1-phosphate(2-) + 2 hydron + uridine 5'-monophosphate(2-)  (periplasm)
   Genes: MNFGAFFD_01198

188. galactonate dehydratase (GALCTND), EC 4.2.1.140, 4.2.1.6
   D-galactonate -> 2-dehydro-3-deoxy-D-galactonate + H2O  (cytosol)
   Genes: MNFGAFFD_04640

189. 2-deoxyglucose-6-phosphatase (2DOXG6PP), EC 3.1.3.68
   2-deoxy-D-glucopyranose 6-phosphate(2-) + H2O -> 2-deoxy-D-glucopyranose + phosphate  (cytosol)
   Genes: MNFGAFFD_00127 or MNFGAFFD_02471 or MNFGAFFD_03116 or MNFGAFFD_01165

190. 6-phospho-beta-glucosidase (BGLA1)
   6-phosphonato-beta-D-glucosyl-(1->4)-D-glucose(2-) + H2O -> D-glucopyranose 6-phosphate(2-) + D-glucopyranose  (cytosol)
   Genes: MNFGAFFD_02479 or MNFGAFFD_03540 or MNFGAFFD_00018

191. D(-)-tartrate dehydratase (DTARTD), EC 4.2.1.81
   D-tartrate(2-) -> H2O + oxaloacetate(2-)  (cytosol)
   Genes: MNFGAFFD_00459

192. cyclic bis(3->5')diguanylate phosphodiesterase (CDGUNPD)
   c-di-GMP(2-) + H2O -> pGpG(3-) + hydron  (cytosol)
   Genes: MNFGAFFD_03357 or MNFGAFFD_02260 or MNFGAFFD_04460 or MNFGAFFD_02086 or MNFGAFFD_01038

193. Phosphogluconate phosphatase (GNP)
   6-phosphonatooxy-D-gluconate + H2O -> D-gluconate + phosphate  (cytosol)
   Genes: MNFGAFFD_00012 or MNFGAFFD_03513

194. glycerol-2-phosphate phosphatase (G2PP), EC 3.1.3.19
   glycerol 2-phosphate(2-) + H2O -> glycerol + phosphate  (cytosol)
   Genes: MNFGAFFD_03388

195. 2-hydroxyethyldisulfide reductase (2HESR)
   2,2'-dithiodiethanol + 2 glutathionate(1-) -> glutathione disulfide(2-) + 2 mercaptoethanol  (cytosol)
   Genes: MNFGAFFD_03950 or MNFGAFFD_03125

196. phenylhydantoinase (PHDA)
   D-5-phenylhydantoin + H2O -> N-carbamoyl-D-phenylglycine  (cytosol)
   Genes: MNFGAFFD_03738

197. hydroxyphenylacetyl-CoA thioesterase (HPACOAT)
   3,4-dihydroxyphenylacetyl-CoA(4-) + H2O -> (3,4-dihydroxyphenyl)acetate + coenzyme A(4-) + hydron  (cytosol)
   Genes: MNFGAFFD_02169

198. chito-oligosaccharide mono-deacetylase (DC6PDA)
   diacetylchitobiose-6'-phosphate(2-) + H2O -> acetate + N'-monoacetylchitobiose-6'-phosphate(1-)  (cytosol)
   Genes: MNFGAFFD_02478

199. monoacetylchitobiose-6-phosphate hydrolase (MC6PH)
   H2O + N'-monoacetylchitobiose-6'-phosphate(1-) -> N-acetyl-D-glucosamine 6-phosphate(2-) + 2-ammonio-2-deoxy-D-glucopyranose  (cytosol)
   Genes: MNFGAFFD_02479

200. erythrose-4-phosphate phosphatase (E4PP)
   D-erythrose 4-phosphate(2-) + H2O -> D-erythrose + phosphate  (cytosol)
   Genes: MNFGAFFD_01558 or MNFGAFFD_03116 or MNFGAFFD_03513 or MNFGAFFD_00127 or MNFGAFFD_02471

201. Ribulose-5-Phosphate Phosphatase (RU5PP)
   H2O + D-ribulose 5-phosphate(2-) -> phosphate + D-ribulose  (cytosol)
   Genes: MNFGAFFD_03116

202. 3-phosphohydroxypyruvate phosphatase (HPYRP)
   3-phosphonatooxypyruvate(3-) + H2O -> 3-hydroxypyruvate + phosphate  (cytosol)
   Genes: MNFGAFFD_02559

203. D-fructose 1-phosphate phosphatase (F1PP)
   beta-D-fructofuranose 1-phosphate(2-) + H2O -> beta-D-fructofuranose + phosphate  (cytosol)
   Genes: MNFGAFFD_03513 or MNFGAFFD_03116 or MNFGAFFD_01558 or MNFGAFFD_04645

204. fructoselysine 3-epimerase (FRULYSE)
   psicosyllysine(1+) <-> fructosyllysine(1+)  (cytosol)
   Genes: GAP

205. D-xylonate dehydratase (DXYLTD)
   D-xylonate <-> 2-dehydro-3-deoxy-D-arabinonate + H2O  (cytosol)
   Genes: GAP

206. L-rhamnonate dehydratase (RHMND)
   L-rhamnonate <-> H2O + 2-dehydro-3-deoxy-L-rhamnonate  (cytosol)
   Genes: GAP

207. sulfoquinovosidase (SQGH)
   H2O + 3-(alpha-D-6-sulfoquinovosyl)-sn-glycerol(1-) -> glycerol + 6-sulfo-alpha-D-quinovose(1-)  (cytosol)
   Genes: GAP

208. sulfoquinovose isomerase (SQVOSI)
   6-sulfo-alpha-D-quinovose(1-) -> 6-deoxy-6-sulfo-D-fructofuranose(1-)  (cytosol)
   Genes: GAP